# Glycerophospholipid metabolism - Actinobacillus suis H91-0380
KEGG pathway asi00564
Organism: Actinobacillus suis H91-0380 (Prokaryotes > Bacteria > other Gammaproteobacteria > Actinobacillus)
The steps and any description are KEGG's general ones. This genome's genes are matched to them by orthology.
Class: Metabolism > Lipid metabolism

Phosphatidylethanolamine (PE) biosynthesis, PA => PS => PE (module M00093, complete in this genome):
(1) Phosphatidate => CDP-diacylglycerol. CTP + Phosphatidate <=> Diphosphate + CDP-diacylglycerol (R01799, EC 2.7.7.41). Catalysed by phosphatidate cytidylyltransferase: ASU2_02430.
(2) CDP-diacylglycerol => Phosphatidylserine. CDP-diacylglycerol + L-Serine <=> CMP + Phosphatidylserine (R01800, EC 2.7.8.8). Catalysed by CDP-diacylglycerol---serine O-phosphatidyltransferase: pssA (ASU2_06970).
(3) Phosphatidylserine => Phosphatidylethanolamine. Phosphatidylserine <=> Phosphatidylethanolamine + CO2 (R02055, EC 4.1.1.65). Catalysed by phosphatidylserine decarboxylase: psd (ASU2_10340).

Further reactions:
1,2-Diacyl-sn-glycerol => Phosphatidate. ATP + 1,2-Diacyl-sn-glycerol <=> ADP + Phosphatidate (R02240, EC 2.7.1.107). Catalysed by diacylglycerol kinase (ATP): ASU2_03135.
sn-Glycero-3-phosphocholine => sn-Glycerol 3-phosphate + Choline. sn-Glycero-3-phosphocholine + H2O <=> Choline + sn-Glycerol 3-phosphate (R01030, EC 3.1.4.46). Catalysed by glycerophosphoryl diester phosphodiesterase: glpQ (ASU2_05105).
sn-Glycerol 3-phosphate <=> Glycerone phosphate. sn-Glycerol 3-phosphate + NAD+ <=> Glycerone phosphate + NADH + H+ (R00842, EC 1.1.1.94). Catalysed by glycerol-3-phosphate dehydrogenase (NAD(P)+): gpsA (ASU2_10520).
1-Acyl-sn-glycerol 3-phosphate => Phosphatidate. Phosphatidate + CoA <=> 1-Acyl-sn-glycerol 3-phosphate + Acyl-CoA (R02241, EC 2.3.1.51). Catalysed by 1-acyl-sn-glycerol-3-phosphate acyltransferase: ASU2_08665.
sn-Glycerol 3-phosphate <=> Glycerone phosphate. sn-Glycerol 3-phosphate + NADP+ <=> Glycerone phosphate + NADPH + H+ (R00844, EC 1.1.1.94). Catalysed by glycerol-3-phosphate dehydrogenase (NAD(P)+): gpsA.
sn-Glycerol 3-phosphate <=> Glycerone phosphate. sn-Glycerol 3-phosphate + FAD <=> Glycerone phosphate + FADH2 (R00848, EC 1.1.5.3). Catalysed by glycerol-3-phosphate dehydrogenase: glpA (ASU2_05100); glycerol-3-phosphate dehydrogenase subunit B: ASU2_05095; glycerol-3-phosphate dehydrogenase subunit C: glpC (ASU2_05090).
sn-Glycerol 3-phosphate => 1-Acyl-sn-glycerol 3-phosphate. sn-Glycerol 3-phosphate + Acyl-CoA <=> 1-Acyl-sn-glycerol 3-phosphate + CoA (R00851, EC 2.3.1.15). Catalysed by glycerol-3-phosphate O-acyltransferase: ASU2_05880.
sn-Glycerol 3-phosphate => 1-Acyl-sn-glycerol 3-phosphate. Acyl phosphate + sn-Glycerol 3-phosphate <=> 1-Acyl-sn-glycerol 3-phosphate + Orthophosphate (R12241, EC 2.3.1.275). Catalysed by acyl phosphate:glycerol-3-phosphate acyltransferase: ASU2_00120.
sn-Glycero-3-phosphoethanolamine => Ethanolamine + sn-Glycerol 3-phosphate. sn-Glycero-3-phosphoethanolamine + H2O <=> Ethanolamine + sn-Glycerol 3-phosphate (R01470, EC 3.1.4.46). Catalysed by glycerophosphoryl diester phosphodiesterase: glpQ.
CDP-diacylglycerol => Phosphatidylglycerophosphate. CDP-diacylglycerol + sn-Glycerol 3-phosphate <=> CMP + Phosphatidylglycerophosphate (R01801, EC 2.7.8.5). Catalysed by CDP-diacylglycerol---glycerol-3-phosphate 3-phosphatidyltransferase: ASU2_01395.
Phosphatidylglycerophosphate => Phosphatidylglycerol. Phosphatidylglycerophosphate + H2O <=> Phosphatidylglycerol + Orthophosphate (R02029, EC 3.1.3.27). Catalysed by phosphatidylglycerophosphatase A: ASU2_06100; phosphatidylglycerophosphatase B: ASU2_02450.

Modules complete in this genome:
Phosphatidylethanolamine (PE) biosynthesis, PA => PS => PE (M00093)
